Lactobacillus plantarum strain RI-405 (Tjmoutinho/Lactobacillus): Pyruvate metabolism
Organism: Lactiplantibacillus plantarum
9 reactions and 16 genes.
The model file names no subsystems; reactions are grouped by the subsystem or pathway that their identifiers have in BiGG, VMH, KEGG or MetaCyc, so a group may be only a fragment of its pathway.

reaction | equation | compartment | EC | gene rule | PMID
(R)-Lactate:ferricytochrome-c 2-oxidoreductase | 2 Cytochrome c3+ + D-Lactate ⇌ Pyruvate + 2 H+ + 2 Cytochrome c2+ | cytosol | 1.1.2.4 | 1590_._363_._peg_._1365 or 1590_._363_._peg_._1416 | -
Pyruvate:oxygen 2-oxidoreductase (phosphorylating) | O2 + Phosphate + Pyruvate + H+ → CO2 + H2O2 + Acetylphosphate | cytosol | 1.2.3.3 | 1590_._363_._peg_._1113 or 1590_._363_._peg_._1383 or 1590_._363_._peg_._1385 | -
ATP:pyruvate,water phosphotransferase | H2O + ATP + Pyruvate → Phosphate + AMP + Phosphoenolpyruvate + 3 H+ | cytosol | 2.7.9.2 | 1590_._363_._peg_._1537 | -
(R)-Lactate:NAD+ oxidoreductase | NAD + D-Lactate ⇌ NADH + Pyruvate + H+ | cytosol | 1.1.1.28 | (1590_._363_._peg_._1365 or 1590_._363_._peg_._1416) or (1590_._363_._peg_._1365 or 1590_._363_._peg_._1416) | -
(S)-Lactate:ferricytochrome-c 2-oxidoreductase | 2 Cytochrome c3+ + L-Lactate ⇌ Pyruvate + 2 H+ + 2 Cytochrome c2+ | cytosol | 1.1.2.3 | 1590_._363_._peg_._1298 or 1590_._363_._peg_._1752 or 1590_._363_._peg_._2119 or 1590_._363_._peg_._2717 or 1590_._363_._peg_._574 | -
Acetyl-CoA:formate C-acetyltransferase | Acetyl-CoA + Formate ⇌ CoA + Pyruvate | cytosol | 2.3.1.54 | 1590_._363_._peg_._2650 or 1590_._363_._peg_._2649 | -
oxaloacetate carboxy-lyase (pyruvate-forming) | Oxaloacetate + H+ → CO2 + Pyruvate | cytosol | 1.1.1.38, 1.1.1.40, 4.1.1.112 | 1590_._363_._peg_._2336 | -
(S)-malate:NAD+ oxidoreductase (decarboxylating) | NAD + L-Malate → NADH + CO2 + Pyruvate | cytosol | 1.1.1.38, 1.1.1.39 | 1590_._363_._peg_._630 | -
(S)-Malate:NADP+ oxidoreductase(oxaloacetate-decarboxylating) | NADP + L-Malate → NADPH + CO2 + Pyruvate | cytosol | 1.1.1.40 | 1590_._363_._peg_._577 | -